Pathway: Nitrogen cycle - Citrifermentans bemidjiense
KEGG pathway gbm01310
Organism: Citrifermentans bemidjiense (Prokaryotes > Bacteria > Thermodesulfobacteriota > Citrifermentans)
Genes are placed on KEGG's reference pathway by orthology. The organism may not use every step.
Class: Pathway map

Reactions
* Nitrogen => Ammonia. 16 ATP + Nitrogen + 8 Reduced ferredoxin + 8 H+ + 16 H2O <=> 16 Orthophosphate + 16 ADP + 8 Oxidized ferredoxin + 2 Ammonia + Hydrogen (R05185, EC 1.18.6.1). Catalysed by nitrogenase molybdenum-iron protein alpha chain: nifD (Gbem_2075); nitrogenase iron protein NifH: nifH (Gbem_2074); nitrogenase molybdenum-iron protein beta chain: nifK (Gbem_2076).
* Hydroxylamine => Nitrite. Hydroxylamine + H2O + 4 Ferricytochrome c <=> Nitrite + 4 Ferrocytochrome c + 5 H+ (R10164, EC 1.7.2.6). Catalysed by hydroxylamine dehydrogenase: Gbem_3667.
* Nitric oxide => Nitrous oxide. 2 Nitric oxide + 2 Ferrocytochrome c + 2 H+ <=> Nitrous oxide + 2 Ferricytochrome c + H2O (R00294, EC 1.7.2.5). Catalysed by nitric oxide reductase subunit C: Gbem_1249; nitric oxide reductase subunit B: Gbem_1248, norZ (Gbem_3901).
* Nitrite => Ammonia. Ammonia + 2 H2O + 6 Ferricytochrome c <=> Nitrite + 6 Ferrocytochrome c + 6 H+ (R05712, EC 1.7.2.2). Catalysed by nitrite reductase (cytochrome c-552): nrfA-1 (Gbem_2070), nrfA-2 (Gbem_2929), Gbem_2946.

Modules complete in this genome
* Nitrogen fixation, nitrogen => ammonia (M00175)
